Vitamins and Cofactor Biosynthesis in an organism or community that the file does not name
Subsystem of SRR9206082.asm1 (Gibbons-Lab/2021_microbiome_course_data), a genome-scale metabolic model of an organism or community that the file does not name. It holds 5 reactions and 3 genes.
The model file names no subsystems; reactions are grouped by the subsystem or pathway that their identifiers have in BiGG, VMH, KEGG or MetaCyc, so a group may be only a fragment of its pathway.

reaction | equation | compartment | EC | gene rule | PMID
HMPK2: Hydroxymethylpyrimidine kinase (CTP) | 4-Amino-5-hydroxymethyl-2-methylpyrimidine + CTP => 4-Amino-2-methyl-5-phosphomethylpyrimidine + CDP + H+ | cytosol | - | k141_404_440 | -
HMPK3: Hydroxymethylpyrimidine kinase (UTP) | 4-Amino-5-hydroxymethyl-2-methylpyrimidine + UTP => 4-Amino-2-methyl-5-phosphomethylpyrimidine + H+ + UDP | cytosol | - | k141_404_440 | -
HMPK4: Hydroxymethylpyrimidine kinase (GTP) | 4-Amino-5-hydroxymethyl-2-methylpyrimidine + GTP => 4-Amino-2-methyl-5-phosphomethylpyrimidine + GDP + H+ | cytosol | - | k141_404_440 | -
MTHFR: 5,10-methylenetetrahydrofolate reductase (FADH2) | Flavin adenine dinucleotide reduced + H+ + 5,10-Methylenetetrahydrofolate => 5-Methyltetrahydrofolate + Flavin adenine dinucleotide oxidized | cytosol | 1.7.99.5 | k141_932_85 | -
PPNCL: Phosphopantothenate-cysteine ligase | D-4'-Phosphopantothenate + CTP + L-Cysteine => N-((R)-4-Phosphopantothenoyl)-L-cysteine + CDP + H+ + Phosphate | cytosol | 6.3.2.5 | k141_514_149 | -